One subsystem of AGORA2 Enterococcus faecium E1972, a genome-scale metabolic model of Enterococcus faecium E1972, version 2.01: 4 reactions and 3 genes.

- Chloramphenicol + proton + Nicotinamide adenine dinucleotide phosphate - reduced ⇌ Water + Nicotinamide adenine dinucleotide phosphate + Nitrosochloramphenicol in the cytosol. Chloramphenicol Microbiota nitroreduction, encoded by 1138916.3.2520.peg.
- Clonazepam + 3 proton + 3 Nicotinamide adenine dinucleotide phosphate - reduced ⇌ 7-Aminoclonazepam + 2 Water + 3 Nicotinamide adenine dinucleotide phosphate in the cytosol. Clonazepam Microbiota nitroreduction, encoded by 1138916.3.2520.peg.
- Gemcitabine + Water + proton → 2,2-Difluorodeoxyuridine + Ammonium in the cytosol. Cytidine Deaminase (Gemcitabine), encoded by 1138916.3.1408.peg or 1138916.3.2389.peg.
- 3 proton + 3 Nicotinamide adenine dinucleotide phosphate - reduced + Nitrazepam, Benzalin, Neozepam ⇌ 7-Amino Nitrozepam + 2 Water + 3 Nicotinamide adenine dinucleotide phosphate in the cytosol. Nitrazepam Microbiota nitroreduction, encoded by 1138916.3.2520.peg.

Subsystem: Drug metabolism